Starch and sucrose metabolism in Bacillus cereus VD021
Subsystem of AGORA2 Bacillus cereus VD021, a genome-scale metabolic model of Bacillus cereus VD021, version 2.01. It holds 23 reactions and 20 genes.

- 8 H2O + starch, structure 1 (1,6-{7[1,4-Glc], 4[1,4-Glc]}) → 8 D-glucose + starch, structure 2 (1,6-{2[1,4-Glc], [1,4-Glc]}) in the extracellular space. Alpha-Amylase, Extracellular (Strch1 -> Strch2), no gene assigned.
- H2O + starch, structure 2 (1,6-{2[1,4-Glc], [1,4-Glc]}) → D-glucose + Maltose in the extracellular space. Oligo-1, 6-Glucosidase (Strch2 ->Strch3), Extracellular, no gene assigned.
- glycogen, structure 2 (glycogenin-1,6-{7[1,4-Glc], 4[1,4-Glc]}) + 8 H2O → 8 D-glucose + glycogen, structure 4 (glycogenin-1,6-{2[1,4-Glc], [1,4-Glc]}) in the extracellular space. Alpha-Amylase, Extracellular (Glygn2 -> Glygn4), no gene assigned.
- glycogen, structure 4 (glycogenin-1,6-{2[1,4-Glc], [1,4-Glc]}) + H2O → D-glucose + glycogen, structure 5 (glycogenin-2[1,4-Glc]) in the extracellular space. Oligo-1, 6-Glucosidase (Glygn4 -> Glygn5), Extracellular, no gene assigned.
- glycogen, structure 5 (glycogenin-2[1,4-Glc]) + H2O → Tyr-194 of apo-glycogenin protein (primer for glycogen synthesis) + Maltose in the extracellular space. Glucoamylase, Extracellular (Glygn5 -> Malt), no gene assigned.
- cellobiose + H2O → 2 D-glucose in the cytosol. 1,4-beta-D-Glucan glucohydrolase (EC 3.2.1.21), encoded by IIC_RS12995 or IIC_RS07070 or IIC_RS03750.
- H2O + alpha-Methyl-D-glucoside ⇌ D-glucose + methanol in the cytosol. beta-glucosidase (methyl-alpha-D-glucoside) (EC 3.2.1.21), encoded by IIC_RS07070 or IIC_RS03750 or IIC_RS12995.
- H2O + beta-Methylglucoside ⇌ D-glucose + methanol in the cytosol. beta-glucosidase (EC 3.2.1.21), encoded by IIC_RS12995 or IIC_RS03750 or IIC_RS07070.
- 2 Sucrose ⇌ 1F-beta-D-Fructosylsucrose + D-glucose in the cytosol. Sucrose:sucrose 1F-beta-D-fructosyltransferase, encoded by IIC_RS14915 or WP_002169184.1 or IIC_RS25750 or WP_002015597.1.
- Dextrin + 5 H2O → 6 D-glucose in the cytosol. Maltodextrin glucosidase (dextrin) (EC 3.2.1.20), encoded by IIC_RS02210 or WP_016100685.1.
- ADP alpha-D-glucoside(2-) → ADP + Glycogen + H+ in the cytosol. glycogen synthase (ADPGlc) (EC 2.4.1.21), encoded by IIC_RS24785.
- Glycogen + phosphate → D-Glucose 1-phosphate in the cytosol. glycogen phosphorylase, encoded by IIC_RS24790 or WP_002015802.1.
- 3-Phospho-D-glyceroyl phosphate + D-Glucose 1-phosphate → 3-Phospho-D-glycerate + Alpha-D-Glucose 1,6-bisphosphate in the cytosol. 3 phospho D glyceroyl phosphate alpha D glucose 1 phosphate 6 phosphotransferase, encoded by IIC_RS26190.
- 2 D-Glucose 1-phosphate + H+ → Alpha-D-Glucose 1,6-bisphosphate + D-glucose in the cytosol. D Glucose 1 phosphate D glucose 1 phosphate 6 phosphotransferase irreversible, encoded by WP_002143555.1.
- H2O + Isomaltose, Brachiose → 2 D-glucose in the cytosol. Isomaltose 6-alpha-D-glucanohydrolase (EC 3.2.1.10), encoded by WP_016100685.1 or IIC_RS02210.
- H2O + maltoheptaose → D-glucose + Maltohexaose in the cytosol. Maltodextrin glucosidase (maltoheptaose) (EC 3.2.1.1), encoded by IIC_RS02210 or WP_016100685.1.
- H2O + Maltohexaose → D-glucose + maltopentaose in the cytosol. Maltodextrin glucosidase (maltohexaose) (EC 3.2.1.1), encoded by IIC_RS02210 or WP_016100685.1.
- H2O + maltopentaose → D-glucose + Maltotetraose in the cytosol. Maltodextrin glucosidase (maltopentaose) (EC 3.2.1.1), encoded by IIC_RS02210 or WP_016100685.1.
- H2O + Maltotetraose → D-glucose + maltotriose in the cytosol. Maltodextrin glucosidase (maltotetraose) (EC 3.2.1.1), encoded by IIC_RS02210 or WP_016100685.1.
- H2O + maltotriose → D-glucose + Maltose in the cytosol. Maltodextrin Glucosidase (Maltotriose) (EC 3.2.1.20), encoded by IIC_RS02210 or WP_016100685.1.
- H2O + Maltose → 2 D-glucose in the cytosol. Alpha-Glucosidase (EC 3.2.1.20), encoded by (IIC_RS02210 or WP_016100685.1) or (IIC_RS29155 or WP_016103232.1).
- Acetyl-CoA + Maltose ⇌ Acetyl-maltose + CoA in the cytosol. maltose O-acetyltransferase (EC 2.3.1.79), encoded by (IIC_RS25880 or WP_002143401.1) or IIC_RS15990.
- H2O + alpha,alpha-Trehalose 6-phosphate → D-Glucose 6-phosphate + D-glucose in the cytosol. trehalose-6-phosphate hydrolase (EC 3.2.1.93), encoded by IIC_RS14740.